Fatty acid elongation in an organism or community that the file does not name
Subsystem of Skeletal Muscle ['T3(81400)'] (ACabbia/tissueModels-distance), a genome-scale metabolic model of an organism or community that the file does not name. It holds 11 reactions and 7 genes.
The model file names no subsystems; reactions are grouped by the subsystem or pathway that their identifiers have in BiGG, VMH, KEGG or MetaCyc, so a group may be only a fragment of its pathway.

1. fatty acyl-CoA desaturase (n-C18:1CoA -> n-C18:2CoA) (DESAT18_6)
   H+ + NADH(2-) + dioxygen + oleoyl-CoA(4-) → 2 H2O + linoelaidyl coenzyme A + NAD(1-)  (cytoplasm)
   Genes: HGNC:3575

2. fatty-acyl-CoA elongation (n-C20:4CoA) (FAEL204)
   arachidonoyl-CoA(4-) + 5 H+ + malonyl-CoA(5-) + 4 NADPH(4-) + dioxygen → (7Z,10Z,13Z,16Z)-docosatetraenoyl-CoA(4-) + CO2 + coenzyme A(4-) + 3 H2O + 4 NADP(3-)  (cytoplasm)
   Genes: HGNC:14415 or HGNC:14416 or HGNC:15829 or HGNC:21308

3. fatty acyl-CoA synthase (n-C8:0CoA), lumped reaction (FAS80COA_L), EC 2.3.1.86
   acetyl-CoA(4-) + 9 H+ + 3 malonyl-CoA(5-) + 6 NADPH(4-) → 3 CO2 + 3 coenzyme A(4-) + 3 H2O + 6 NADP(3-) + octanoyl-CoA(4-)  (cytoplasm)
   Genes: HGNC:3594

4. fatty acyl-CoA synthase (n-C10:0CoA) (FAS100COA), EC 2.3.1.86
   3 H+ + malonyl-CoA(5-) + 2 NADPH(4-) + octanoyl-CoA(4-) → CO2 + coenzyme A(4-) + decanoyl-CoA(4-) + H2O + 2 NADP(3-)  (cytoplasm)
   Genes: (HGNC:14416 and HGNC:15829 and HGNC:21308 and HGNC:3594) or HGNC:3594

5. fatty-acyl-CoA synthase (n-C12:0CoA) (FAS120COA), EC 2.3.1.86
   decanoyl-CoA(4-) + 3 H+ + malonyl-CoA(5-) + 2 NADPH(4-) → CO2 + coenzyme A(4-) + lauroyl-CoA(4-) + H2O + 2 NADP(3-)  (cytoplasm)
   Genes: (HGNC:14416 and HGNC:15829 and HGNC:21308 and HGNC:3594) or HGNC:3594

6. fatty-acyl-CoA synthase (n-C14:0CoA) (FAS140COA), EC 2.3.1.86
   lauroyl-CoA(4-) + 3 H+ + malonyl-CoA(5-) + 2 NADPH(4-) → CO2 + coenzyme A(4-) + H2O + 2 NADP(3-) + myristoyl-CoA(4-)  (cytoplasm)
   Genes: (HGNC:14416 and HGNC:15829 and HGNC:21308 and HGNC:3594) or HGNC:3594

7. fatty-acyl-CoA synthase (n-C16:0CoA) (FAS160COA), EC 2.3.1.86
   3 H+ + malonyl-CoA(5-) + 2 NADPH(4-) + myristoyl-CoA(4-) → CO2 + coenzyme A(4-) + H2O + 2 NADP(3-) + palmitoyl-CoA(4-)  (cytoplasm)
   Genes: (HGNC:14416 and HGNC:15829 and HGNC:21308 and HGNC:3594) or HGNC:3594

8. palmitoyl-CoA desaturase (n-C16:0CoA -> n-C16:1CoA) (DESAT16_2)
   H+ + NADH(2-) + dioxygen + palmitoyl-CoA(4-) → 2 H2O + (E)-hexadec-2-enoyl-CoA(4-) + NAD(1-)  (cytoplasm)
   Genes: HGNC:10571

9. fatty-acyl-CoA synthase (n-C18:0CoA) (FAS180COA), EC 2.3.1.86
   3 H+ + malonyl-CoA(5-) + 2 NADPH(4-) + palmitoyl-CoA(4-) → CO2 + coenzyme A(4-) + H2O + 2 NADP(3-) + stearoyl-CoA(4-)  (cytoplasm)
   Genes: (HGNC:14416 and HGNC:15829 and HGNC:21308 and HGNC:3594) or HGNC:3594

10. stearoyl-CoA desaturase (n-C18:0CoA -> n-C18:1CoA) (DESAT18_4)
   H+ + NADH(2-) + dioxygen + stearoyl-CoA(4-) → 2 H2O + NAD(1-) + (11E)-octadecenoyl-CoA(4-)  (cytoplasm)
   Genes: HGNC:10571

11. stearoyl-CoA desaturase (n-C18:0CoA -> n-C18:1CoA) (DESAT18_5)
   H+ + NADH(2-) + dioxygen + stearoyl-CoA(4-) → 2 H2O + NAD(1-) + trans-2-octadecenoyl-CoA  (cytoplasm)
   Genes: HGNC:10571